One subsystem of ArabidopsisCoreModel (emilpaulitz/PCM), a genome-scale metabolic model of Arabidopsis thaliana: 3 reactions and 3 genes.

reaction | equation | compartment | EC | gene rule | PMID
phytyl-diphosphate:2-carboxy-1,4-naphthoquinone phytyltransferase | [PR010401] Phytyl_diphosphate + 2-Carboxy-1,4-naphthoquinone -> CO2 + Diphosphate, Pyrophosphate + 2-Phytyl-1,4-naphthoquinone | chloroplast | 2.5.1.130 | ABC4 | -
NADPH:demethylphylloquinone oxidoreductase | H+ + NADPH + 2-Phytyl-1,4-naphthoquinone <-> NADP+ + Demethylphylloquinol | chloroplast | 1.6.5.12 | NDC1 | -
S-adenosyl-L-methionine:2-phytyl-1,4-naphthoquinol C-methyltransferase | Adenosylmethionine + Demethylphylloquinol <-> H+ + Adenosylhomocysteine + Phylloquinol | chloroplast | 2.1.1.329 | MENG | -

Genes: MENG, NDC1, ABC4

Subsystem: Ubiquinone and other terpenoid-quinone biosynthesis,MetaCyc:phylloquinol biosynthesis